Pyrimidine metabolism in Agathobacter rectalis DSM 17629
Subsystem of 657318.4 (emmamglass/PATHGENN), a genome-scale metabolic model of Agathobacter rectalis DSM 17629. It holds 54 reactions and 47 genes.
The model file names no subsystems; reactions are grouped by the subsystem or pathway that their identifiers have in BiGG, VMH, KEGG or MetaCyc, so a group may be only a fragment of its pathway.
The model names genes by KEGG entries, such as rus:RBI_I01656. These are probably homologs, not this organism's own genes.

1. Cytidylate Kinase, EC 2.7.4.14, 2.7.4.25
   CMP + ATP + H+ <=> CDP + ADP  (cytosol)
   Genes: rus:RBI_I01656 or ere:EUBREC_1636 or blau:DQQ01_08980 or csh:Closa_2028 or ert:EUR_13150 or lua:D4A81_05400

2. 2'-Deoxycytidine diphosphate:oxidized-thioredoxin 2'-oxidoreductase, EC 1.17.4.1
   CDP + trdrd <=> H2O + dCDP + trdox  (cytosol)
   Genes: bdo:EL88_08920

3. Cytidylate Kinase, EC 2.7.4.14, 2.7.4.25
   dCMP + ATP + H+ <=> dCDP + ADP  (cytosol)
   Genes: rus:RBI_I01656 or ere:EUBREC_1636 or blau:DQQ01_08980 or csh:Closa_2028 or ert:EUR_13150 or lua:D4A81_05400

4. dCTP:cytidine 5'-phosphotransferase, EC 2.7.1.48
   dCTP + Cytidine <=> CMP + H+ + dCDP  (cytosol)
   Genes: ert:EUR_27700

5. dCTP:uridine 5'-phosphotransferase, EC 2.7.1.48
   Uridine + dCTP <=> H+ + UMP + dCDP  (cytosol)
   Genes: ert:EUR_27700

6. Ump Kinase, EC 2.7.4.14, 2.7.4.22, 2.7.4.4
   UMP + ATP + H+ <=> ADP + UDP  (cytosol)
   Genes: rus:RBI_I01656 or ere:EUBREC_1771 or ere:EUBREC_1636 or blau:DQQ01_08980 or csh:Closa_2028 or ert:EUR_13150 or lua:D4A81_05400

7. ITP:uridine 5'-phosphotransferase, EC 2.7.1.48
   ITP + Uridine <=> IDP + H+ + UMP  (cytosol)
   Genes: ert:EUR_27700

8. ITP:cytidine 5'-phosphotransferase, EC 2.7.1.48
   ITP + Cytidine <=> CMP + H+ + IDP  (cytosol)
   Genes: ert:EUR_27700

9. dUTP:uridine 5'-phosphotransferase, EC 2.7.1.48
   dUTP + Uridine <=> dUDP + H+ + UMP  (cytosol)
   Genes: ert:EUR_27700

10. dGTP:uridine 5'-phosphotransferase, EC 2.7.1.48
   dGTP + Uridine <=> H+ + UMP + dGDP  (cytosol)
   Genes: ert:EUR_27700

11. GTP:uridine 5'-phosphotransferase, EC 2.7.1.48
   GTP + Uridine <=> GDP + H+ + UMP  (cytosol)
   Genes: ert:EUR_27700

12. UTP:uridine 5'-phosphotransferase, EC 2.7.1.48
   UTP + Uridine <=> UDP + H+ + UMP  (cytosol)
   Genes: ert:EUR_27700

13. dTTP:uridine 5'-phosphotransferase, EC 2.7.1.48
   Uridine + TTP <=> H+ + UMP + dTDP  (cytosol)
   Genes: ert:EUR_27700

14. ATP:uridine 5'-phosphotransferase, EC 2.7.1.48
   ATP + Uridine <=> ADP + H+ + UMP  (cytosol)
   Genes: ert:EUR_27700

15. dATP:uridine 5'-phosphotransferase, EC 2.7.1.48
   dATP + Uridine <=> H+ + UMP + dADP  (cytosol)
   Genes: ert:EUR_27700

16. Rxnqt-4150, EC 3.1.3.5
   H2O + UMP => Phosphate + Uridine  (cytosol)
   Genes: atu:Atu3770 or gpa:GPA_27650

17. Cytidine Deaminase, EC 3.5.4.5
   H2O + H+ + Cytidine <=> NH3 + Uridine  (cytosol)
   Genes: ert:EUR_31910

18. Uridine:Phosphate Alpha-D-Ribosyltransferase, EC 2.4.2.2, 2.4.2.3
   Phosphate + Uridine <=> Uracil + Ribose 1-phosphate  (cytosol)
   Genes: ert:EUR_31890

19. deoxyuridine:orthophosphate 2-deoxy-D-ribosyltransferase, EC 2.4.2.1, 2.4.2.23, 2.4.2.3
   Deoxyuridine + Phosphate <=> Uracil + deoxyribose-1-phosphate  (cytosol)
   Genes: ere:EUBREC_0297 or ert:EUR_31890

20. Uracil,Fmnh2:Oxygen Oxidoreductase (Uracil Hydroxylating, Ring-Opening), EC 1.14.99.46
   O2 + Uracil + FMNH2 => (2Z)-3-(carbamoylamino)prop-2-eneperoxoic acid + FMN  (cytosol)
   Genes: pmk:MDS_4192

21. (Z)-3-ureidoacrylate-peracid amidohydrolase, EC 3.5.1.-, 3.5.1.110
   H2O + (2Z)-3-(carbamoylamino)prop-2-eneperoxoic acid <=> (2Z)-3-aminoprop-2-eneperoxoic acid + H+ + Carbamate  (cytosol)
   Genes: pri:PRIO_2645

22. UMP diphosphorylase, EC 2.4.2.9
   Uracil + PRPP => PPi + H+ + UMP  (cytosol)
   Genes: ere:EUBREC_0114

23. dATP:cytidine 5'-phosphotransferase, EC 2.7.1.48
   dATP + Cytidine <=> dADP + CMP + H+  (cytosol)
   Genes: ert:EUR_27700

24. dTTP:cytidine 5'-phosphotransferase, EC 2.7.1.48
   TTP + Cytidine <=> dTDP + CMP + H+  (cytosol)
   Genes: ert:EUR_27700

25. dGTP:cytidine 5'-phosphotransferase, EC 2.7.1.48
   dGTP + Cytidine <=> CMP + H+ + dGDP  (cytosol)
   Genes: ert:EUR_27700

26. dUTP:cytidine 5'-phosphotransferase, EC 2.7.1.48
   dUTP + Cytidine <=> CMP + H+ + dUDP  (cytosol)
   Genes: ert:EUR_27700

27. 2'-Deoxyuridine 5'-diphosphate:oxidized-thioredoxin, EC 1.17.4.1
   UDP + trdrd <=> H2O + dUDP + trdox  (cytosol)
   Genes: bdo:EL88_08920

28. Thioredoxin Reductase (Nadph), EC 1.6.4.5, 1.8.1.9
   trdox + NADPH + H+ <=> trdrd + NADP  (cytosol)
   Genes: txy:Thexy_0250 or ert:EUR_19500 or goq:ACH46_10195 or git:C6V83_10585 or ert:EUR_21130

29. CARBPSYN-RXN, EC 6.3.5.5
   H2O + 2 ATP + L-Glutamine + H2CO3 => Carbamoylphosphate + 2 ADP + Phosphate + L-Glutamate + 2 H+  (cytosol)
   Genes: haxi:HAALTHF_04080n or ert:EUR_03490 or ert:EUR_03500

30. ASPCARBTRANS-RXN, EC 2.1.3.2
   L-Aspartate + Carbamoylphosphate => N-Carbamoyl-L-aspartate + Phosphate + H+  (cytosol)
   Genes: smag:AN936_04810 or ere:EUBREC_2348 or ert:EUR_27760

31. Dihydroorotase, EC 3.5.2.3
   H+ + N-Carbamoyl-L-aspartate <=> H2O + S-Dihydroorotate  (cytosol)
   Genes: ert:EUR_08820

32. (S)-Dihydroorotate:Nad+ Oxidoreductase, EC 1.3.1.14, 1.3.3.2
   S-Dihydroorotate + NAD <=> NADH + H+ + Orotate  (cytosol)
   Genes: leq:BCB68_08580 or tsu:Tresu_2513 or ert:EUR_26530

33. OPRT, EC 2.4.2.10
   PPi + H+ + Orotidylic acid <=> Orotate + PRPP  (cytosol)
   Genes: ert:EUR_26640 or ere:EUBREC_2283

34. ODCase, EC 4.1.1.23
   Orotidylic acid + H+ => CO2 + UMP  (cytosol)
   Genes: ert:EUR_26510

35. 3-Hydroxypropionate:Nadp+ Oxidoreductase, EC 1.1.1.-, 1.1.1.298
   Hydracrylic acid + NADP <=> 3-Oxopropanoate + NADPH + H+  (cytosol)
   Genes: amyt:AMYT_0392

36. 5'-Nucleotidase (Dcmp), EC 3.1.3.-, 3.1.3.5
   H2O + dCMP => Phosphate + Deoxycytidine  (cytosol)
   Genes: atu:Atu3770 or gpa:GPA_27650

37. Deoxycytidine aminohydrolase, EC 3.5.4.14, 3.5.4.5
   Deoxycytidine + H2O + H+ <=> NH3 + Deoxyuridine  (cytosol)
   Genes: ert:EUR_31910

38. Cytidine-5'-Monophosphate Phosphohydrolase, EC 3.1.3.5, 3.1.3.91
   H2O + CMP => Phosphate + Cytidine  (cytosol)
   Genes: atu:Atu3770 or gpa:GPA_27650

39. UTP:cytidine 5'-phosphotransferase, EC 2.7.1.48
   UTP + Cytidine <=> UDP + CMP + H+  (cytosol)
   Genes: ert:EUR_27700

40. ATP:cytidine 5'-phosphotransferase, EC 2.7.1.-, 2.7.1.213, 2.7.1.48
   ATP + Cytidine <=> ADP + CMP + H+  (cytosol)
   Genes: ert:EUR_27700

41. GTP:cytidine 5'-phosphotransferase, EC 2.7.1.-, 2.7.1.48
   GTP + Cytidine <=> GDP + CMP + H+  (cytosol)
   Genes: ert:EUR_27700

42. CTP synthase, EC 6.3.4.2
   H2O + ATP + L-Glutamine + UTP => ADP + Phosphate + L-Glutamate + CTP + 2 H+  (cytosol)
   Genes: ert:EUR_03120 or hhm:BN341_18130

43. Utp:Ammonia Ligase (Adp-Forming), EC 6.3.4.2
   ATP + NH3 + UTP => ADP + Phosphate + CTP + 2 H+  (cytosol)
   Genes: ert:EUR_03120 or hhm:BN341_18130

44. Dutp Pyrophosphatase, EC 3.6.1.19, 3.6.1.23
   H2O + dUTP => PPi + 2 H+ + dUMP  (cytosol)
   Genes: ere:EUBREC_2284 or ave:Arcve_0813 or ert:EUR_19690 or pbq:C3V37_07720 or ntr:B0W44_04475

45. 5'-Nucleotidase (Dump), EC 3.1.3.5
   dUMP + H2O => Phosphate + Deoxyuridine  (cytosol)
   Genes: atu:Atu3770 or gpa:GPA_27650

46. 5,10-Methylenetetrahydrofolate:dUMP C-methyltransferase, EC 2.1.1.45
   5-10-Methylenetetrahydrofolate + dUMP => Dihydrofolate + dTMP  (cytosol)
   Genes: ere:EUBREC_1248

47. 5'-nucleotidase (dTMP), EC 3.1.3.35, 3.1.3.5
   dTMP + H2O => Thymidine + Phosphate  (cytosol)
   Genes: atu:Atu3770 or gpa:GPA_27650

48. 5,10-Methylenetetrahydrofolate,Nadph:Dump C-Methyltransferase, EC 2.1.1.148
   5-10-Methylenetetrahydrofolate + dUMP + FADH2 <=> FAD + Tetrahydrofolate + dTMP  (cytosol)
   Genes: ert:EUR_29810

49. Dcmp Aminohydrolase, EC 3.5.4.12
   H2O + H+ + dCMP <=> NH3 + dUMP  (cytosol)
   Genes: ert:EUR_30520

50. 2',3'-Cyclic UMP 3'-nucleotidohydrolase, EC 3.1.4.16
   2',3'-Cyclic UMP + H2O <=> 3'-UMP + H+  (cytosol)
   Genes: ova:OBV_40530

51. 3'-nucleotidase (3'-UMP), EC 3.1.3.6
   H2O + 3'-UMP => Phosphate + Uridine  (cytosol)
   Genes: ova:OBV_40530

52. 2',3'-Cyclic CMP 3'-nucleotidohydrolase, EC 3.1.4.16
   2',3'-Cyclic CMP + H2O <=> 3'-CMP + H+  (cytosol)
   Genes: ova:OBV_40530

53. 3'-nucleotidase (3'-cMP), EC 3.1.3.6
   H2O + 3'-CMP => Phosphate + Cytidine  (cytosol)
   Genes: ova:OBV_40530

54. Ureidoacrylate Amidohydrolase, EC 3.5.1.110
   (2Z)-3-(carbamoylamino)prop-2-enoate + H2O => (2Z)-3-aminoprop-2-enoate + H+ + Carbamate  (cytosol)
   Genes: pri:PRIO_2645